One subsystem of YL2 (AGStecher/OMM12-Resource), a genome-scale metabolic model of Bifidobacterium animalis: 3 reactions and 2 genes.

- GDP-mannose + Dolichyl phosphate <-> GDP + Dolichyl phosphate D-mannose in the cytosol. GDPmannose:dolichyl-phosphate O-beta-D-mannosyltransferase (EC 2.4.1.83), encoded by QQQ90705_1.
- Dolichyl phosphate D-mannose + Protein serine <-> Dolichyl phosphate + O-D-Mannosylprotein in the cytosol. Dolichyl-phosphate-D-mannose:protein O-D-mannosyltransferase (EC 2.4.1.109), encoded by QQQ90905_1.
- Dolichyl phosphate + O-D-Mannosylprotein -> H+ + Dolichyl phosphate D-mannose + Protein in the cytosol. Dolichyl-phosphate-D-mannose:protein O-D-mannosyltransferase (EC 2.4.1.109), encoded by QQQ90905_1.

Genes: QQQ90705_1, QQQ90905_1

Subsystem: protein O-mannosylation II (mammals, core M1 and core M2)